A KEGG organism pathway
Organism: Chlamydia psittaci WS/RT/E30 (Prokaryotes > Bacteria > Chlamydiota > Chlamydia)
Derived from the reference map by orthology, which does not show that the pathway is active here.

## Reactions
* [Dihydrolipoyllysine-residue succinyltransferase] S-glutaryldihydrolipoyllysine => Glutaryl-CoA. Glutaryl-CoA + Enzyme N6-(dihydrolipoyl)lysine <=> CoA + [Dihydrolipoyllysine-residue succinyltransferase] S-glutaryldihydrolipoyllysine (R02571, EC 2.3.1.61). Catalysed by 2-oxoglutarate dehydrogenase E2 component (dihydrolipoamide succinyltransferase): B601_0245, sucB (B601_0462).
* Enzyme N6-(dihydrolipoyl)lysine => Enzyme N6-(lipoyl)lysine. Enzyme N6-(dihydrolipoyl)lysine + NAD+ <=> Enzyme N6-(lipoyl)lysine + NADH + H+ (R07618, EC 1.8.1.4). Catalysed by dihydrolipoyl dehydrogenase: lpdA (B601_1006).

The pathway described above: Lysine degradation - Chlamydia psittaci WS/RT/E30
KEGG pathway cpst00310
Class: Metabolism > Amino acid metabolism
